Pathway: Ribosome - Pyrococcus furiosus COM1
KEGG pathway pfi03010
Organism: Pyrococcus furiosus COM1 (Prokaryotes > Archaea > Methanobacteriota > Pyrococcus)
Projected from a reference pathway through KEGG orthologs, so not all of it need apply to this organism.
Class: Genetic Information Processing > Translation

Genes
- rps2P (PFC_10405): 30S ribosomal protein S2 [K02967]
- rps3p (PFC_09495): 30S ribosomal protein S3P [K02982]
- rps4p (PFC_10360): 30S ribosomal protein S4P [K02986]
- rps5p (PFC_09570): 30S ribosomal protein S5P [K02988]
- PFC_07020: 30S ribosomal protein S7P [K02992]
- rps8p (PFC_09545): 30S ribosomal protein S8P [K02994]
- rps9p (PFC_10385): 30S ribosomal protein S9P [K02996]
- rps10p (PFC_06105): 30S ribosomal protein S10P [K02946]
- rps11p (PFC_10365): 30S ribosomal protein S11P [K02948]
- rps12P (PFC_07025): 30S ribosomal protein S12P [K02950]
- rps13p (PFC_10355): 30S ribosomal protein S13P [K02952]
- rps14P (PFC_09540): 30S ribosomal protein S14P [K02954]
- rps15p (PFC_08270): 30S ribosomal protein S15P [K02956]
- rps17p (PFC_09515): 30S ribosomal protein S17P [K02961]
- rps19p (PFC_09485): 30S ribosomal protein S19P [K02965]
- PFC_08285: 30S ribosomal protein S3Ae [K02984]
- PFC_09530: 30S ribosomal protein S4e [K02987]
- PFC_01555: 30S ribosomal protein S6e [K02991]
- PFC_04570: 30S ribosomal protein S8e [K02995]
- rps17E (PFC_06690): 30S ribosomal protein S17e [K02962]
- PFC_06730: 30S ribosomal protein S19e [K02966]
- rps24e (PFC_00320): 30S ribosomal protein S24e [K02974]
- rps27e (PFC_00150): 30S ribosomal protein S27e [K02978]
- PFC_00315: 30S ribosomal protein S27ae [K02977]
- rps28e (PFC_06060): 30S ribosomal protein S28e [K02979]
- rpl1P (PFC_08605): 50S ribosomal protein L1P [K02863]
- rpl2p (PFC_09480): 50S ribosomal protein L2P [K02886]
- rpl3p (PFC_09465): 50S ribosomal protein L3P [K02906]
- rpl5p (PFC_09535): 50S ribosomal protein L5P [K02931]
- rpl6p (PFC_09550): 50S ribosomal protein L6P [K02933]
- rplP0 (PFC_08600): acidic ribosomal protein P0 [K02864]
- rpl11p (PFC_08610): 50S ribosomal protein L11P [K02867]
- rpl12p (PFC_08595): 50S ribosomal protein L12P [K02869]
- rpl13p (PFC_10380): 50S ribosomal protein L13P [K02871]
- rpl14p (PFC_09520): 50S ribosomal protein L14P [K02874]
- rpl15p (PFC_09580): 50S ribosomal protein L15P [K02876]
- rpl18p (PFC_09565): 50S ribosomal protein L18P [K02881]
- rpl22p (PFC_09490): 50S ribosomal protein L22P [K02890]
- PFC_09475: 50S ribosomal protein L23P [K02892]
- rpl24p (PFC_09525): 50S ribosomal protein L24P [K02895]
- PFC_09500: 50S ribosomal protein L29P [K02904]
- rpl30p (PFC_09575): 50S ribosomal protein L30P [K02907]
- rpl4lp (PFC_09470): 50S ribosomal protein L4P [K02930]
- rpl7ae (PFC_06055): 50S ribosomal protein L7Ae [K02936]
- rpl10e (PFC_05610): 50S ribosomal protein L10e [K02866]
- PFC_03270: 50S ribosomal protein L14e [K02875]
- PFC_03585: 50S ribosomal protein L15e [K02877]
- PFC_10375: 50S ribosomal protein L18e [K02883]
- rpl19e (PFC_09560): 50S ribosomal protein L19e [K02885]
- PFC_04410: 50S ribosomal protein L21e [K02889]
- PFC_06065: 50S ribosomal protein L24e [K02896]
- PFC_07035: 50S ribosomal protein L30e [K02908]
- PFC_00875: 50S ribosomal protein L31e [K02910]
- rpl32e (PFC_09555): 50S ribosomal protein L32e [K02912]
- rpl34e (PFC_03280): 50S ribosomal protein L34e [K02915]
- PFC_09225: 50S ribosomal protein L35Ae [K02917]
- rpl37e (PFC_06935): 50S ribosomal protein L37e [K02922]
- rpl37ae (PFC_08520): 50S ribosomal protein L37Ae [K02921]
- rpl39e (PFC_00870): 50S ribosomal protein L39e [K02924]
- rpl40e (PFC_06610): 50S ribosomal protein L40e [K02927]
- PFC_04325: 50S ribosomal protein L41 [K02928]
- rpl44e (PFC_00145): 50S ribosomal protein L44e [K02929]
- rplX (PFC_00885): 50S ribosomal protein LX [K02944]
- PFC_r10706: 16S ribosomal RNA [K01977]
- PFC_r10708: 23S ribosomal RNA [K01980]
- PFC_r10702: 5S ribosomal RNA [K01985]
- PFC_r10704: 5S ribosomal RNA [K01985]
